Biosynthesis of amino acids - Vigna unguiculata (cowpea)
KEGG pathway vun01230
Organism: Vigna unguiculata (cowpea) (Eukaryotes > Plants > Eudicots > Pea family)
The steps and any description are KEGG's general ones. This genome's genes are matched to them by orthology.
Class: Pathway map

This map presents a modular architecture of the biosynthesis pathways of twenty amino acids, which may be viewed as consisting of the core part and its extensions. The core part is the KEGG module for conversion of three-carbon compounds from glyceraldehyde-3P to pyruvate, together with the pathways around serine and glycine. This KEGG module is the most conserved one in the KEGG MODULE database and is found in almost all the completely sequenced genomes. The extensions are the pathways containing the reaction modules RM001, RM033, RM032, and RM002 for biosynthesis of branched-chain amino acids (left) and basic amino acids (bottom), and the pathways for biosynthesis of histidine and aromatic amino acids (top right). It is interesting to note that the so-called essential amino acids that cannot be synthesized in human and other organisms generally appear in these extensions. Furthermore, the bottom extension of basic amino acids appears to be most divergent containing multiple pathways for lysine biosynthesis and multiple gene sets for arginine biosynthesis.

Valine/isoleucine biosynthesis, pyruvate => valine / 2-oxobutanoate => isoleucine (module M00019, complete in this genome):
1. Pyruvate => (S)-2-Acetolactate. (S)-2-Acetolactate + CO2 <=> 2 Pyruvate (R00226, EC 2.2.1.6). Catalysed by acetolactate synthase I/II/III large subunit: 114163805, 114187884; acetolactate synthase I/III small subunit: 114179695.
2. (S)-2-Acetolactate <=> 3-Hydroxy-3-methyl-2-oxobutanoic acid (R05071, EC 1.1.1.86). Catalysed by ketol-acid reductoisomerase: 114169637, 114185004.
3. 3-Hydroxy-3-methyl-2-oxobutanoic acid => (R)-2,3-Dihydroxy-3-methylbutanoate. (R)-2,3-Dihydroxy-3-methylbutanoate + NADP+ <=> 3-Hydroxy-3-methyl-2-oxobutanoic acid + NADPH + H+ (R04440, EC 1.1.1.86). Catalysed by ketol-acid reductoisomerase: 114169637, 114185004.
* Alternative to steps 2-3: (S)-2-Acetolactate => (R)-2,3-Dihydroxy-3-methylbutanoate. (R)-2,3-Dihydroxy-3-methylbutanoate + NADP+ <=> (S)-2-Acetolactate + NADPH + H+ (R04439, EC 1.1.1.86). Catalysed by ketol-acid reductoisomerase: 114169637, 114185004.
4. (R)-2,3-Dihydroxy-3-methylbutanoate => 3-Methyl-2-oxobutanoic acid. (R)-2,3-Dihydroxy-3-methylbutanoate <=> 3-Methyl-2-oxobutanoic acid + H2O (R04441, EC 4.2.1.9). Catalysed by dihydroxy-acid dehydratase: 114188285.
5. 3-Methyl-2-oxobutanoic acid <=> L-Valine. L-Valine + 2-Oxoglutarate <=> 3-Methyl-2-oxobutanoic acid + L-Glutamate (R01214, EC 2.6.1.42). Catalysed by branched-chain amino acid aminotransferase: 114164385, ATBCAT-5 (114174185), 114178551, 114179512, 114179851.
6. New starting compound: 2-Oxobutanoate => (S)-2-Aceto-2-hydroxybutanoate. Pyruvate + 2-Oxobutanoate <=> (S)-2-Aceto-2-hydroxybutanoate + CO2 (R08648, EC 2.2.1.6). Catalysed by acetolactate synthase I/II/III large subunit: 114163805, 114187884; acetolactate synthase I/III small subunit: 114179695.
7. (S)-2-Aceto-2-hydroxybutanoate <=> (R)-3-Hydroxy-3-methyl-2-oxopentanoate (R05069, EC 1.1.1.86). Catalysed by ketol-acid reductoisomerase: 114169637, 114185004.
8. (R)-3-Hydroxy-3-methyl-2-oxopentanoate => (R)-2,3-Dihydroxy-3-methylpentanoate. (R)-2,3-Dihydroxy-3-methylpentanoate + NADP+ <=> (R)-3-Hydroxy-3-methyl-2-oxopentanoate + NADPH + H+ (R05068, EC 1.1.1.86). Catalysed by ketol-acid reductoisomerase: 114169637, 114185004.
9. (R)-2,3-Dihydroxy-3-methylpentanoate => (S)-3-Methyl-2-oxopentanoic acid. (R)-2,3-Dihydroxy-3-methylpentanoate <=> (S)-3-Methyl-2-oxopentanoic acid + H2O (R05070, EC 4.2.1.9). Catalysed by dihydroxy-acid dehydratase: 114188285.
10. (S)-3-Methyl-2-oxopentanoic acid <=> L-Isoleucine. L-Isoleucine + 2-Oxoglutarate <=> (S)-3-Methyl-2-oxopentanoic acid + L-Glutamate (R02199, EC 2.6.1.42). Catalysed by branched-chain amino acid aminotransferase: 114164385, ATBCAT-5, 114178551, 114179512, 114179851.

Lysine biosynthesis, DAP aminotransferase pathway, aspartate => lysine (module M00527, complete in this genome):
1. L-Aspartate => 4-Phospho-L-aspartate. ATP + L-Aspartate <=> ADP + 4-Phospho-L-aspartate (R00480, EC 2.7.2.4). Catalysed by aspartate kinase: 114182059; bifunctional aspartokinase / homoserine dehydrogenase 1: 114178517, 114195635.
2. 4-Phospho-L-aspartate => L-Aspartate 4-semialdehyde. L-Aspartate 4-semialdehyde + Orthophosphate + NADP+ <=> 4-Phospho-L-aspartate + NADPH + H+ (R02291, EC 1.2.1.11). Catalysed by aspartate-semialdehyde dehydrogenase: 114175836.
3. L-Aspartate 4-semialdehyde => (2S,4S)-4-Hydroxy-2,3,4,5-tetrahydrodipicolinate. L-Aspartate 4-semialdehyde + Pyruvate <=> (2S,4S)-4-Hydroxy-2,3,4,5-tetrahydrodipicolinate + H2O (R10147, EC 4.3.3.7). Catalysed by 4-hydroxy-tetrahydrodipicolinate synthase: 114166241, DHDPS2 (114185923).
4. (2S,4S)-4-Hydroxy-2,3,4,5-tetrahydrodipicolinate => 2,3,4,5-Tetrahydrodipicolinate. 2,3,4,5-Tetrahydrodipicolinate + NAD+ + H2O <=> (2S,4S)-4-Hydroxy-2,3,4,5-tetrahydrodipicolinate + NADH + H+ (R04198, EC 1.17.1.8). Catalysed by 4-hydroxy-tetrahydrodipicolinate reductase: 114165982, 114194321. Alternatively: 2,3,4,5-Tetrahydrodipicolinate + NADP+ + H2O <=> (2S,4S)-4-Hydroxy-2,3,4,5-tetrahydrodipicolinate + NADPH + H+ (R04199, EC 1.17.1.8). Catalysed by 4-hydroxy-tetrahydrodipicolinate reductase: 114165982, 114194321.
5. 2,3,4,5-Tetrahydrodipicolinate => LL-2,6-Diaminoheptanedioate. LL-2,6-Diaminoheptanedioate + 2-Oxoglutarate <=> 2,3,4,5-Tetrahydrodipicolinate + L-Glutamate + H2O (R07613, EC 2.6.1.83). Catalysed by LL-diaminopimelate aminotransferase: AGD2 (114178947), 114189046, 114195002.
6. LL-2,6-Diaminoheptanedioate <=> meso-2,6-Diaminoheptanedioate (R02735, EC 5.1.1.7). Catalysed by diaminopimelate epimerase: 114192265.
7. meso-2,6-Diaminoheptanedioate => L-Lysine. meso-2,6-Diaminoheptanedioate <=> L-Lysine + CO2 (R00451, EC 4.1.1.20). Catalysed by diaminopimelate decarboxylase: 114193249.

Histidine biosynthesis, PRPP => histidine (module M00026, complete in this genome):
1. 5-Phospho-alpha-D-ribose 1-diphosphate => 1-(5-Phospho-D-ribosyl)-ATP. 1-(5-Phospho-D-ribosyl)-ATP + Diphosphate <=> ATP + 5-Phospho-alpha-D-ribose 1-diphosphate (R01071, EC 2.4.2.17). Catalysed by ATP phosphoribosyltransferase: 114189083.
2. 1-(5-Phospho-D-ribosyl)-ATP => Phosphoribosyl-AMP. 1-(5-Phospho-D-ribosyl)-ATP + H2O <=> Phosphoribosyl-AMP + Diphosphate (R04035, EC 3.6.1.31). Catalysed by phosphoribosyl-AMP cyclohydrolase / phosphoribosyl-ATP pyrophosphohydrolase: AT-IE (114194170).
3. Phosphoribosyl-AMP => 5-(5-Phospho-D-ribosylaminoformimino)-1-(5-phosphoribosyl)-imidazole-4-carboxamide. Phosphoribosyl-AMP + H2O <=> 5-(5-Phospho-D-ribosylaminoformimino)-1-(5-phosphoribosyl)-imidazole-4-carboxamide (R04037, EC 3.5.4.19). Catalysed by phosphoribosyl-AMP cyclohydrolase / phosphoribosyl-ATP pyrophosphohydrolase: AT-IE.
4. 5-(5-Phospho-D-ribosylaminoformimino)-1-(5-phosphoribosyl)-imidazole-4-carboxamide <=> N-(5'-Phospho-D-1'-ribulosylformimino)-5-amino-1-(5''-phospho-D-ribosyl)-4-imidazolecarboxamide (R04640, EC 5.3.1.16). Catalysed by phosphoribosylformimino-5-aminoimidazole carboxamide ribotide isomerase: 114163031, 114164276.
5. N-(5'-Phospho-D-1'-ribulosylformimino)-5-amino-1-(5''-phospho-D-ribosyl)-4-imidazolecarboxamide => D-erythro-1-(Imidazol-4-yl)glycerol 3-phosphate. N-(5'-Phospho-D-1'-ribulosylformimino)-5-amino-1-(5''-phospho-D-ribosyl)-4-imidazolecarboxamide + L-Glutamine <=> D-erythro-1-(Imidazol-4-yl)glycerol 3-phosphate + 1-(5'-Phosphoribosyl)-5-amino-4-imidazolecarboxamide + L-Glutamate (R04558, EC 4.3.2.10). Catalysed by imidazole glycerol-phosphate synthase: AT-HF (114187760).
6. D-erythro-1-(Imidazol-4-yl)glycerol 3-phosphate => 3-(Imidazol-4-yl)-2-oxopropyl phosphate. D-erythro-1-(Imidazol-4-yl)glycerol 3-phosphate <=> 3-(Imidazol-4-yl)-2-oxopropyl phosphate + H2O (R03457, EC 4.2.1.19). Catalysed by imidazoleglycerol-phosphate dehydratase: 114190156, 114190433.
7. 3-(Imidazol-4-yl)-2-oxopropyl phosphate => L-Histidinol phosphate. L-Histidinol phosphate + 2-Oxoglutarate <=> 3-(Imidazol-4-yl)-2-oxopropyl phosphate + L-Glutamate (R03243, EC 2.6.1.9). Catalysed by histidinol-phosphate aminotransferase: 114182268.
8. L-Histidinol phosphate => L-Histidinol. L-Histidinol phosphate + H2O <=> L-Histidinol + Orthophosphate (R03013, EC 3.1.3.15). Catalysed by inositol-phosphate phosphatase / L-galactose 1-phosphate phosphatase / histidinol-phosphatase: IMPL2 (114163228).
9. L-Histidinol => L-Histidinal. L-Histidinol + NAD+ <=> L-Histidinal + NADH + H+ (R03012, EC 1.1.1.23). Catalysed by histidinol dehydrogenase: 114176629, 114187955.
10. L-Histidinal => L-Histidine. L-Histidinal + H2O + NAD+ <=> L-Histidine + NADH + H+ (R01163, EC 1.1.1.23). Catalysed by histidinol dehydrogenase: 114176629, 114187955.

Shikimate pathway, phosphoenolpyruvate + erythrose-4P => chorismate (module M00022, complete in this genome):
1. Phosphoenolpyruvate + D-Erythrose 4-phosphate => 2-Dehydro-3-deoxy-D-arabino-heptonate 7-phosphate. Phosphoenolpyruvate + D-Erythrose 4-phosphate + H2O <=> 2-Dehydro-3-deoxy-D-arabino-heptonate 7-phosphate + Orthophosphate (R01826, EC 2.5.1.54). Catalysed by 3-deoxy-7-phosphoheptulonate synthase: 114188232, 114193498, 114195946.
2. 2-Dehydro-3-deoxy-D-arabino-heptonate 7-phosphate => 3-Dehydroquinate. 2-Dehydro-3-deoxy-D-arabino-heptonate 7-phosphate <=> 3-Dehydroquinate + Orthophosphate (R03083, EC 4.2.3.4). Catalysed by 3-dehydroquinate synthase: 114173404.
3. 3-Dehydroquinate => 3-Dehydroshikimate. 3-Dehydroquinate <=> 3-Dehydroshikimate + H2O (R03084, EC 4.2.1.10). Catalysed by 3-dehydroquinate dehydratase / shikimate dehydrogenase: 114173434, 114176253, 114186819, 114190529.
4. 3-Dehydroshikimate => Shikimate. Shikimate + NADP+ <=> 3-Dehydroshikimate + NADPH + H+ (R02413, EC 1.1.1.25). Catalysed by 3-dehydroquinate dehydratase / shikimate dehydrogenase: 114173434, 114176253, 114186819, 114190529.
5. Shikimate => Shikimate 3-phosphate. ATP + Shikimate <=> ADP + Shikimate 3-phosphate (R02412, EC 2.7.1.71). Catalysed by shikimate kinase: 114162269, 114179660.
6. Shikimate 3-phosphate => 5-O-(1-Carboxyvinyl)-3-phosphoshikimate. Phosphoenolpyruvate + Shikimate 3-phosphate <=> Orthophosphate + 5-O-(1-Carboxyvinyl)-3-phosphoshikimate (R03460, EC 2.5.1.19). Catalysed by 3-phosphoshikimate 1-carboxyvinyltransferase: 114166846.
7. 5-O-(1-Carboxyvinyl)-3-phosphoshikimate => Chorismate. 5-O-(1-Carboxyvinyl)-3-phosphoshikimate <=> Chorismate + Orthophosphate (R01714, EC 4.2.3.5). Catalysed by chorismate synthase: EMB1144 (114191530).

Methionine biosynthesis, aspartate => homoserine => methionine (module M00017, complete in this genome):
1. L-Aspartate => 4-Phospho-L-aspartate. Reaction R00480 (114182059, 114178517, 114195635), as in step 1 of module M00527.
2. 4-Phospho-L-aspartate => L-Aspartate 4-semialdehyde. Reaction R02291 (114175836), as in step 2 of module M00527.
3. L-Aspartate 4-semialdehyde => L-Homoserine. L-Homoserine + NAD+ <=> L-Aspartate 4-semialdehyde + NADH + H+ (R01773, EC 1.1.1.3). Catalysed by bifunctional aspartokinase / homoserine dehydrogenase 1: 114178517, 114195635. Alternatively: L-Homoserine + NADP+ <=> L-Aspartate 4-semialdehyde + NADPH + H+ (R01775, EC 1.1.1.3). Catalysed by bifunctional aspartokinase / homoserine dehydrogenase 1: 114178517, 114195635.
4. L-Homoserine => O-Succinyl-L-homoserine. Reaction R01777. No gene is listed for this step.
5. O-Succinyl-L-homoserine => L-Cystathionine. Reaction R03260. No gene is listed for this step.
6. From the product of step 3: L-Homoserine => O-Phospho-L-homoserine. ATP + L-Homoserine <=> ADP + O-Phospho-L-homoserine (R01771, EC 2.7.1.39). Catalysed by homoserine kinase: 114195214.
7. O-Phospho-L-homoserine => L-Cystathionine. O-Phospho-L-homoserine + L-Cysteine <=> L-Cystathionine + Orthophosphate (R13363, EC 2.5.1.160). Catalysed by plant cystathionine gamma-synthase: MTO1 (114184932).
8. L-Cystathionine => L-Homocysteine. L-Cystathionine + H2O <=> L-Homocysteine + Ammonia + Pyruvate (R01286, EC 4.4.1.13). Catalysed by cysteine-S-conjugate beta-lyase: CBL (114182329).
9. L-Homocysteine => L-Methionine. 5-Methyltetrahydropteroyltri-L-glutamate + L-Homocysteine <=> Tetrahydropteroyltri-L-glutamate + L-Methionine (R04405, EC 2.1.1.14). Catalysed by 5-methyltetrahydropteroyltriglutamate--homocysteine methyltransferase: ATMS1 (114179267), 114182737, 114190227.

Tryptophan biosynthesis, chorismate => tryptophan (module M00023, complete in this genome):
1. Chorismate => Anthranilate. Chorismate + Ammonia <=> Anthranilate + Pyruvate + H2O (R00985, EC 4.1.3.27). Catalysed by anthranilate synthase component I: 114179967, 114191174, 114191686; anthranilate synthase component II: 114170563. Alternatively: Chorismate + L-Glutamine <=> Anthranilate + Pyruvate + L-Glutamate (R00986, EC 4.1.3.27). Catalysed by anthranilate synthase component I: 114179967, 114191174, 114191686; anthranilate synthase component II: 114170563.
2. Anthranilate => N-(5-Phospho-D-ribosyl)anthranilate. N-(5-Phospho-D-ribosyl)anthranilate + Diphosphate <=> Anthranilate + 5-Phospho-alpha-D-ribose 1-diphosphate (R01073, EC 2.4.2.18). Catalysed by anthranilate phosphoribosyltransferase: TRP1 (114196264).
3. N-(5-Phospho-D-ribosyl)anthranilate <=> 1-(2-Carboxyphenylamino)-1-deoxy-D-ribulose 5-phosphate (R03509, EC 5.3.1.24). Catalysed by phosphoribosylanthranilate isomerase: 114171888.
4. 1-(2-Carboxyphenylamino)-1-deoxy-D-ribulose 5-phosphate => Indoleglycerol phosphate. 1-(2-Carboxyphenylamino)-1-deoxy-D-ribulose 5-phosphate <=> Indoleglycerol phosphate + CO2 + H2O (R03508, EC 4.1.1.48). Catalysed by indole-3-glycerol phosphate synthase: 114195450.
5. Indoleglycerol phosphate => L-Tryptophan. L-Serine + Indoleglycerol phosphate <=> L-Tryptophan + D-Glyceraldehyde 3-phosphate + H2O (R02722, EC 4.2.1.20). Catalysed by tryptophan synthase alpha chain: 114181110; tryptophan synthase beta chain: 114171220, 114174358, 114174653, TSB2 (114186543), 114188187; tryptophan synthase beta chain: TSBTYPE2 (114182668).

Ornithine biosynthesis, glutamate => ornithine (module M00028, complete in this genome):
1. L-Glutamate => N-Acetyl-L-glutamate. Acetyl-CoA + L-Glutamate <=> CoA + N-Acetyl-L-glutamate (R00259, EC 2.3.1.1). Catalysed by glutamate N-acetyltransferase / amino-acid N-acetyltransferase: 114190635; amino-acid N-acetyltransferase: 114173636, 114178177.
2. N-Acetyl-L-glutamate => N-Acetyl-L-glutamate 5-phosphate. ATP + N-Acetyl-L-glutamate <=> ADP + N-Acetyl-L-glutamate 5-phosphate (R02649, EC 2.7.2.8). Catalysed by acetylglutamate kinase: NAGK (114164598).
3. N-Acetyl-L-glutamate 5-phosphate => N-Acetyl-L-glutamate 5-semialdehyde. N-Acetyl-L-glutamate 5-semialdehyde + Orthophosphate + NADP+ <=> N-Acetyl-L-glutamate 5-phosphate + NADPH + H+ (R03443, EC 1.2.1.38). Catalysed by N-acetyl-gamma-glutamyl-phosphate reductase: 114169090.
4. N-Acetyl-L-glutamate 5-semialdehyde => N-Acetylornithine. N-Acetylornithine + 2-Oxoglutarate <=> N-Acetyl-L-glutamate 5-semialdehyde + L-Glutamate (R02283, EC 2.6.1.11). Catalysed by acetylornithine aminotransferase: 114191930, 114194580.
5. N-Acetylornithine => L-Ornithine. N-Acetylornithine + H2O <=> Acetate + L-Ornithine (R00669, EC 3.5.1.14, 3.5.1.16). Catalysed by acetylornithine deacetylase: 114174287; aminoacylase: AQI (114173929), 114194525. Alternatively: N-Acetylornithine + L-Glutamate <=> L-Ornithine + N-Acetyl-L-glutamate (R02282, EC 2.3.1.35). Catalysed by glutamate N-acetyltransferase / amino-acid N-acetyltransferase: 114190635.

Glycolysis, core module involving three-carbon compounds (module M00002, complete in this genome):
1. Glycerone phosphate <=> D-Glyceraldehyde 3-phosphate. D-Glyceraldehyde 3-phosphate <=> Glycerone phosphate (R01015, EC 5.3.1.1). Catalysed by triosephosphate isomerase (TIM): TIM (114176414), TPI (114184200).
2. D-Glyceraldehyde 3-phosphate <=> 3-Phospho-D-glyceroyl phosphate. D-Glyceraldehyde 3-phosphate + Orthophosphate + NAD+ <=> 3-Phospho-D-glyceroyl phosphate + NADH + H+ (R01061, EC 1.2.1.12). Catalysed by glyceraldehyde 3-phosphate dehydrogenase (phosphorylating): 114162103, 114162978, 114180992, 114181931, 114181932, 114192314, 114195781.
3. 3-Phospho-D-glyceroyl phosphate <=> 3-Phospho-D-glycerate. ATP + 3-Phospho-D-glycerate <=> ADP + 3-Phospho-D-glyceroyl phosphate (R01512, EC 2.7.2.3). Catalysed by phosphoglycerate kinase: 114180550, 114180551, 114184634, 114185042.
4. 3-Phospho-D-glycerate <=> 2-Phospho-D-glycerate. 2-Phospho-D-glycerate <=> 3-Phospho-D-glycerate (R01518, EC 5.4.2.11, 5.4.2.12). Catalysed by 2,3-bisphosphoglycerate-dependent phosphoglycerate mutase: 114164746, 114175966, 114195411; 2,3-bisphosphoglycerate-independent phosphoglycerate mutase: IPGAM2 (114185029); 2,3-bisphosphoglycerate-dependent phosphoglycerate mutase: 114176137, 114178772.
5. 2-Phospho-D-glycerate <=> Phosphoenolpyruvate. 2-Phospho-D-glycerate <=> Phosphoenolpyruvate + H2O (R00658, EC 4.2.1.11). Catalysed by enolase 1/2/3: ENO1 (114163156), 114181232, LOS2 (114186177), ENOC (114194643).
6. Phosphoenolpyruvate => Pyruvate. ATP + Pyruvate <=> ADP + Phosphoenolpyruvate (R00200, EC 2.7.1.40). Catalysed by pyruvate kinase: 114163662, PKP3 (114173201), 114177636, 114181745, 114181778, PKP-BETA1 (114182388), 114189621, 114189835, PKP-ALPHA (114191699), 114191732, 114191953, 114192117.

Pentose phosphate pathway, non-oxidative phase, fructose-6P => ribose-5P (module M00007, complete in this genome):
1. D-Fructose 6-phosphate + D-Glyceraldehyde 3-phosphate <=> D-Erythrose 4-phosphate + D-Xylulose 5-phosphate (R01067, EC 2.2.1.1). Catalysed by transketolase: 114173444, 114190750.
2. D-Erythrose 4-phosphate + D-Fructose 6-phosphate <=> Sedoheptulose 7-phosphate + D-Glyceraldehyde 3-phosphate. Sedoheptulose 7-phosphate + D-Glyceraldehyde 3-phosphate <=> D-Erythrose 4-phosphate + D-Fructose 6-phosphate (R08575, EC 2.2.1.2). Catalysed by transaldolase: 114175820, 114178980, TRA2 (114185084).
3. Sedoheptulose 7-phosphate + D-Glyceraldehyde 3-phosphate <=> D-Ribose 5-phosphate + D-Xylulose 5-phosphate (R01641, EC 2.2.1.1). Catalysed by transketolase: 114173444, 114190750.
4. D-Xylulose 5-phosphate <=> D-Ribulose 5-phosphate. D-Ribulose 5-phosphate <=> D-Xylulose 5-phosphate (R01529, EC 5.1.3.1). Catalysed by ribulose-phosphate 3-epimerase: 114164319, RPE (114177136).
5. D-Ribulose 5-phosphate <=> D-Ribose 5-phosphate. D-Ribose 5-phosphate <=> D-Ribulose 5-phosphate (R01056, EC 5.3.1.6). Catalysed by ribose 5-phosphate isomerase A: 114178275, 114187093, EMB3119 (114188117), 114191472.

Citrate cycle, first carbon oxidation, oxaloacetate => 2-oxoglutarate (module M00010, complete in this genome):
1. Oxaloacetate + Acetyl-CoA => Citrate. Citrate + CoA <=> Acetyl-CoA + H2O + Oxaloacetate (R00351, EC 2.3.3.1). Catalysed by citrate synthase: CSY3 (114188205), ATCS (114192780), 114195544.
2. Citrate => Isocitrate. Citrate <=> cis-Aconitate + H2O (R01325, EC 4.2.1.3). Catalysed by aconitate hydratase: 114169481, ACO1 (114172994), 114183593. Then: Isocitrate <=> cis-Aconitate + H2O (R01900, EC 4.2.1.3). Catalysed by aconitate hydratase: 114169481, ACO1, 114183593. Alternatively: Citrate <=> Isocitrate (R01324, EC 4.2.1.3). Catalysed by aconitate hydratase: 114169481, ACO1, 114183593.
3. Isocitrate => 2-Oxoglutarate. Isocitrate + NADP+ <=> Oxalosuccinate + NADPH + H+ (R01899, EC 1.1.1.42). Catalysed by isocitrate dehydrogenase: 114181929, 114194454, 114195221. Then: Oxalosuccinate <=> 2-Oxoglutarate + CO2 (R00268, EC 1.1.1.42). Catalysed by isocitrate dehydrogenase: 114181929, 114194454, 114195221. Alternatively: Isocitrate + NADP+ <=> 2-Oxoglutarate + CO2 + NADPH + H+ (R00267, EC 1.1.1.42). Catalysed by isocitrate dehydrogenase: 114181929, 114194454, 114195221. Alternatively: Isocitrate + NAD+ <=> 2-Oxoglutarate + CO2 + NADH + H+ (R00709, EC 1.1.1.41). Catalysed by isocitrate dehydrogenase (NAD+): 114173960, 114176236, 114192048, 114194462.

Phenylalanine biosynthesis, chorismate => arogenate => phenylalanine (module M00910, complete in this genome):
1. Chorismate <=> Prephenate (R01715, EC 5.4.99.5). Catalysed by chorismate mutase: 114164705, CM3 (114174195), CM1 (114180952), 114193331, 114193667.
2. Prephenate => L-Arogenate. Oxaloacetate + L-Arogenate <=> L-Aspartate + Prephenate (R01731, EC 2.6.1.78). Catalysed by bifunctional aspartate aminotransferase and glutamate/aspartate-prephenate aminotransferase: 114179800, 114194136, 114194144. Alternatively: L-Arogenate + 2-Oxoglutarate <=> Prephenate + L-Glutamate (R07276, EC 2.6.1.79). Catalysed by bifunctional aspartate aminotransferase and glutamate/aspartate-prephenate aminotransferase: 114179800, 114194136, 114194144.
3. L-Arogenate => L-Phenylalanine. L-Arogenate <=> L-Phenylalanine + H2O + CO2 (R00691, EC 4.2.1.51, 4.2.1.91). Catalysed by arogenate/prephenate dehydratase: 114168400, 114169918, ADT1 (114179169), 114183036, 114185572, 114188600, 114188601.

Serine biosynthesis, glycerate-3P => serine (module M00020, complete in this genome):
1. 3-Phospho-D-glycerate <=> 3-Phosphonooxypyruvate. 3-Phospho-D-glycerate + NAD+ <=> 3-Phosphonooxypyruvate + NADH + H+ (R01513, EC 1.1.1.95). Catalysed by D-3-phosphoglycerate dehydrogenase / 2-oxoglutarate reductase: 114191543, 114194083.
2. 3-Phosphonooxypyruvate <=> O-Phospho-L-serine. O-Phospho-L-serine + 2-Oxoglutarate <=> 3-Phosphonooxypyruvate + L-Glutamate (R04173, EC 2.6.1.52). Catalysed by phosphoserine aminotransferase: 114173808, 114175766, 114191398.
3. O-Phospho-L-serine => L-Serine. O-Phospho-L-serine + H2O <=> L-Serine + Orthophosphate (R00582, EC 3.1.3.3). Catalysed by phosphoserine phosphatase: PSP (114166822), 114167082, 114167083.

Proline biosynthesis, glutamate => proline (module M00015, complete in this genome):
1. L-Glutamate => L-Glutamyl 5-phosphate. ATP + L-Glutamate <=> ADP + L-Glutamyl 5-phosphate (R00239, EC 2.7.2.11). Catalysed by delta-1-pyrroline-5-carboxylate synthetase: 114165791, 114173365, 114184094, 114194530.
2. L-Glutamyl 5-phosphate => L-Glutamate 5-semialdehyde. L-Glutamate 5-semialdehyde + Orthophosphate + NADP+ <=> L-Glutamyl 5-phosphate + NADPH + H+ (R03313, EC 1.2.1.41). Catalysed by delta-1-pyrroline-5-carboxylate synthetase: 114165791, 114173365, 114184094, 114194530.
3. L-Glutamate 5-semialdehyde => (S)-1-Pyrroline-5-carboxylate. L-Glutamate 5-semialdehyde <=> (S)-1-Pyrroline-5-carboxylate + H2O (R03314). Non-enzymatic.
4. (S)-1-Pyrroline-5-carboxylate => L-Proline. L-Proline + NADP+ <=> (S)-1-Pyrroline-5-carboxylate + NADPH + H+ (R01251, EC 1.5.1.2). Catalysed by pyrroline-5-carboxylate reductase: P5CR (114173456).

Arginine biosynthesis, ornithine => arginine (module M00844, complete in this genome):
1. Carbamoyl phosphate + L-Ornithine => L-Citrulline. Carbamoyl phosphate + L-Ornithine <=> Orthophosphate + L-Citrulline (R01398, EC 2.1.3.3). Catalysed by ornithine carbamoyltransferase: OTC (114195980).
2. L-Citrulline + L-Aspartate => N-(L-Arginino)succinate. ATP + L-Citrulline + L-Aspartate <=> AMP + Diphosphate + N-(L-Arginino)succinate (R01954, EC 6.3.4.5). Catalysed by argininosuccinate synthase: 114179385.
3. N-(L-Arginino)succinate => L-Arginine + Fumarate. N-(L-Arginino)succinate <=> Fumarate + L-Arginine (R01086, EC 4.3.2.1). Catalysed by argininosuccinate lyase: 114164300.

Cysteine biosynthesis, serine => cysteine (module M00021, complete in this genome):
1. L-Serine => O-Acetyl-L-serine. L-Serine + Acetyl-CoA <=> O-Acetyl-L-serine + CoA (R00586, EC 2.3.1.30). Catalysed by serine O-acetyltransferase: SERAT1;1 (114167618), 114172263, 114175767, 114188732, 114193175.
2. O-Acetyl-L-serine + Hydrogen sulfide => L-Cysteine. O-Acetyl-L-serine + Hydrogen sulfide <=> L-Cysteine + Acetate (R00897, EC 2.5.1.47). Catalysed by cysteine synthase: 114174680, 114178071, 114186530, 114189768, 114189807, 114192733, 114194358; L-3-cyanoalanine synthase/ cysteine synthase: CYSC1 (114186237).

Phenylalanine biosynthesis, chorismate => phenylpyruvate => phenylalanine (module M00024, partly present):
1. Chorismate => Prephenate. Reaction R01715 (114164705, CM3, CM1, 114193331, 114193667), as in step 1 of module M00910.
2. Prephenate => Phenylpyruvate. Prephenate <=> Phenylpyruvate + H2O + CO2 (R01373, EC 4.2.1.51, 4.2.1.91). Catalysed by arogenate/prephenate dehydratase: 114168400, 114169918, ADT1, 114183036, 114185572, 114188600, 114188601.
3. Phenylpyruvate => L-Phenylalanine. L-Phenylalanine + 2-Oxoglutarate <=> Phenylpyruvate + L-Glutamate (R00694, EC 2.6.1.1, 2.6.1.9). Catalysed by aspartate aminotransferase, chloroplastic: ASP5 (114194117); histidinol-phosphate aminotransferase: 114182268; aspartate aminotransferase, cytoplasmic: ASP3 (114164074); aspartate aminotransferase, mitochondrial: 114166511, ASP1 (114168543); bifunctional aspartate aminotransferase and glutamate/aspartate-prephenate aminotransferase: 114179800, 114194136, 114194144.

Isoleucine biosynthesis, pyruvate => 2-oxobutanoate (module M00535, partly present):
1. Pyruvate => (R)-2-Methylmalate. Reaction R07399. No gene is listed for this step.
2. (R)-2-Methylmalate => 2-Methylmaleate. (R)-2-Methylmalate <=> 2-Methylmaleate + H2O (R03896, EC 4.2.1.35). Catalysed by 3-isopropylmalate/(R)-2-methylmalate dehydratase large subunit: 114190720, 114192207; 3-isopropylmalate/(R)-2-methylmalate dehydratase small subunit: 114167337.
3. 2-Methylmaleate => D-erythro-3-Methylmalate. 2-Methylmaleate + H2O <=> D-erythro-3-Methylmalate (R03898, EC 4.2.1.35). Catalysed by 3-isopropylmalate/(R)-2-methylmalate dehydratase large subunit: 114190720, 114192207; 3-isopropylmalate/(R)-2-methylmalate dehydratase small subunit: 114167337.
4. D-erythro-3-Methylmalate => 2-Oxobutanoate. 2-Oxobutanoate + CO2 + NADH + H+ <=> D-erythro-3-Methylmalate + NAD+ (R00994, EC 1.1.1.85). Catalysed by 3-isopropylmalate dehydrogenase: 114183154.

Further reactions:
* N-Acetyl-L-citrulline => L-Citrulline. N-Acetyl-L-citrulline + H2O <=> Acetate + L-Citrulline (R09107, EC 3.5.1.16). Catalysed by acetylornithine deacetylase: 114174287.
* L-Threonine => 2-Oxobutanoate. L-Threonine <=> 2-Oxobutanoate + Ammonia (R00996, EC 4.3.1.19). Catalysed by threonine dehydratase: OMR1 (114192040).
* L-Methionine => S-Adenosyl-L-methionine. Orthophosphate + Diphosphate + S-Adenosyl-L-methionine <=> ATP + L-Methionine + H2O (R00177, EC 2.5.1.6). Catalysed by S-adenosylmethionine synthetase: 114163714, 114175732, 114176042, 114177421, 114179098, 114179423, MAT3 (114190263), 114192149, 114192426.
* L-Arginine => L-Ornithine + Urea. L-Arginine + H2O <=> L-Ornithine + Urea (R00551, EC 3.5.3.1). Catalysed by arginase: 114167493.
* O-Phospho-L-homoserine => L-Threonine. O-Phospho-L-homoserine + H2O <=> L-Threonine + Orthophosphate (R01466, EC 4.2.3.1). Catalysed by threonine synthase: 114179507, 114185272.
* D-Fructose 6-phosphate <=> D-Fructose 1,6-bisphosphate. ATP + D-Fructose 6-phosphate <=> ADP + D-Fructose 1,6-bisphosphate (R00756, EC 2.7.1.11). Catalysed by 6-phosphofructokinase 1: 114163808, 114174179, PFK2 (114176374), 114177095, 114179371, PFK1 (114182031), 114184246, 114191051.
* D-Fructose 1,6-bisphosphate <=> D-Glyceraldehyde 3-phosphate. D-Fructose 1,6-bisphosphate <=> Glycerone phosphate + D-Glyceraldehyde 3-phosphate (R01068, EC 4.1.2.13). Catalysed by fructose-bisphosphate aldolase, class I: 114162136, 114169948, 114190391, 114192045, PDE345 (114192080), 114193013, 114193306, 114195199.
* 3-(4-Hydroxyphenyl)pyruvate => L-Tyrosine. L-Tyrosine + 2-Oxoglutarate <=> 3-(4-Hydroxyphenyl)pyruvate + L-Glutamate (R00734, EC 2.6.1.1, 2.6.1.9). Catalysed by aspartate aminotransferase, chloroplastic: ASP5; histidinol-phosphate aminotransferase: 114182268; aspartate aminotransferase, cytoplasmic: ASP3; aspartate aminotransferase, mitochondrial: 114166511, ASP1; bifunctional aspartate aminotransferase and glutamate/aspartate-prephenate aminotransferase: 114179800, 114194136, 114194144.
* L-Arogenate => L-Tyrosine. L-Arogenate + NADP+ <=> L-Tyrosine + CO2 + NADPH + H+ (R00733, EC 1.3.1.78). Catalysed by arogenate dehydrogenase (NADP+), plant: 114179044, 114179214.
* D-Ribose 5-phosphate => 5-Phospho-alpha-D-ribose 1-diphosphate. ATP + D-Ribose 5-phosphate <=> AMP + 5-Phospho-alpha-D-ribose 1-diphosphate (R01049, EC 2.7.6.1). Catalysed by ribose-phosphate pyrophosphokinase: 114166843, 114175911.
* 3-Methyl-2-oxobutanoic acid => alpha-Isopropylmalate. alpha-Isopropylmalate + CoA <=> Acetyl-CoA + 3-Methyl-2-oxobutanoic acid + H2O (R01213, EC 2.3.3.13). Catalysed by 2-isopropylmalate synthase: 114178392, 114184477, 114191001.
* alpha-Isopropylmalate => (2R,3S)-3-Isopropylmalate. (2R,3S)-3-Isopropylmalate <=> alpha-Isopropylmalate (R10170, EC 4.2.1.33). Catalysed by 3-isopropylmalate/(R)-2-methylmalate dehydratase large subunit: 114190720, 114192207; 3-isopropylmalate/(R)-2-methylmalate dehydratase small subunit: 114167337.
* (2R,3S)-3-Isopropylmalate => 4-Methyl-2-oxopentanoate. (2R,3S)-3-Isopropylmalate + NAD+ <=> 4-Methyl-2-oxopentanoate + CO2 + NADH + H+ (R10052, EC 1.1.1.85). Catalysed by 3-isopropylmalate dehydrogenase: 114183154.
* L-Aspartate <=> Oxaloacetate. L-Aspartate + 2-Oxoglutarate <=> Oxaloacetate + L-Glutamate (R00355, EC 2.6.1.1). Catalysed by aspartate aminotransferase, chloroplastic: ASP5; aspartate aminotransferase, cytoplasmic: ASP3; aspartate aminotransferase, mitochondrial: 114166511, ASP1.
* L-Aspartate => L-Asparagine. ATP + L-Aspartate + L-Glutamine + H2O <=> AMP + Diphosphate + L-Asparagine + L-Glutamate (R00578, EC 6.3.5.4). Catalysed by asparagine synthase (glutamine-hydrolysing): 114188166, ASN3 (114193365), 114194393.
* L-Glutamate => L-Glutamine. ATP + L-Glutamate + Ammonia <=> ADP + Orthophosphate + L-Glutamine (R00253, EC 6.3.1.2). Catalysed by glutamine synthetase: 114182086, 114185122, GS2 (114188231), 114193009, 114193356.
* L-Threonine <=> Glycine. L-Threonine <=> Glycine + Acetaldehyde (R00751, EC 4.1.2.48). Catalysed by threonine aldolase: 114187113, 114192078.
* Glycine <=> L-Serine. 5,10-Methylenetetrahydrofolate + Glycine + H2O <=> Tetrahydrofolate + L-Serine (R00945, EC 2.1.2.1). Catalysed by glycine hydroxymethyltransferase: 114163192, 114176110, 114179054, 114179474, 114187847, 114187885, 114194504.
* L-Serine => Pyruvate. L-Serine <=> Pyruvate + Ammonia (R00220, EC 4.3.1.19). Catalysed by threonine dehydratase: OMR1.
* 2-Oxoglutarate <=> L-Glutamate. L-Alanine + 2-Oxoglutarate <=> Pyruvate + L-Glutamate (R00258, EC 2.6.1.2). Catalysed by alanine transaminase: 114167113; glutamate--glyoxylate aminotransferase: AOAT2 (114173720).
* (S)-1-Pyrroline-5-carboxylate => L-Proline. L-Proline + NAD+ <=> (S)-1-Pyrroline-5-carboxylate + NADH + H+ (R01248, EC 1.5.1.2). Catalysed by pyrroline-5-carboxylate reductase: P5CR.
* O-Phospho-L-serine => L-Cysteine. O-Phospho-L-serine + Hydrogen sulfide <=> L-Cysteine + Orthophosphate (R07274, EC 2.5.1.47). Catalysed by cysteine synthase: 114174680, 114178071, 114186530, 114189768, 114189807, 114192733, 114194358.
* O-Acetyl-L-serine => S-Sulfo-L-cysteine. O-Acetyl-L-serine + Thiosulfate <=> S-Sulfo-L-cysteine + Acetate (R03132, EC 2.5.1.144). Catalysed by S-sulfo-L-cysteine synthase (O-acetyl-L-serine-dependent): 114190280.
* L-Histidinol => L-Histidine. L-Histidinol + 2 NAD+ + H2O <=> L-Histidine + 2 NADH + 2 H+ (R01158, EC 1.1.1.23). Catalysed by histidinol dehydrogenase: 114176629, 114187955.
* L-Leucine <=> 4-Methyl-2-oxopentanoate. L-Leucine + 2-Oxoglutarate <=> 4-Methyl-2-oxopentanoate + L-Glutamate (R01090, EC 2.6.1.42). Catalysed by branched-chain amino acid aminotransferase: 114164385, ATBCAT-5, 114178551, 114179512, 114179851.

Other genes on the map:
* GLT1 (114163123): glutamate synthase [NADH], amyloplastic isoform X1 [K00264; EC 1.4.1.14]
* 114194130: glutamate synthase [NADH], amyloplastic isoform X1 [K00264; EC 1.4.1.14]

Modules complete in this genome:
* Lysine biosynthesis, DAP aminotransferase pathway, aspartate => lysine (M00527)
* Valine/isoleucine biosynthesis, pyruvate => valine / 2-oxobutanoate => isoleucine (M00019)
* Serine biosynthesis, glycerate-3P => serine (M00020)
* Cysteine biosynthesis, serine => cysteine (M00021)
* Shikimate pathway, phosphoenolpyruvate + erythrose-4P => chorismate (M00022)
* Tryptophan biosynthesis, chorismate => tryptophan (M00023)
* Histidine biosynthesis, PRPP => histidine (M00026)
* Ornithine biosynthesis, glutamate => ornithine (M00028)
* Tyrosine biosynthesis, chorismate => arogenate => tyrosine (M00040)
* Citrate cycle, first carbon oxidation, oxaloacetate => 2-oxoglutarate (M00010)
* Glycolysis, core module involving three-carbon compounds (M00002)
* PRPP biosynthesis, ribose-5P => PRPP (M00005)
* Pentose phosphate pathway, non-oxidative phase, fructose-6P => ribose-5P (M00007)
* Proline biosynthesis, glutamate => proline (M00015)
* Methionine biosynthesis, aspartate => homoserine => methionine (M00017)
* Threonine biosynthesis, aspartate => homoserine => threonine (M00018)
* Isoleucine biosynthesis, threonine => 2-oxobutanoate => isoleucine (M00570)
* Leucine biosynthesis, 2-oxoisovalerate => 2-oxoisocaproate (M00432)
* Arginine biosynthesis, ornithine => arginine (M00844)
* Phenylalanine biosynthesis, chorismate => arogenate => phenylalanine (M00910)
